BPE_RA8 (Devlin-Moyer/macaw): L-proline biosynthesis III
Organism: an organism or community that the file does not name
4 reactions and 5 genes.

- 2-oxoglutarate + L-ornithine ⇌ L-glutamate + L-glutamate-5-semialdehyde in the system. ornithine aminotransferase;ornithine delta-aminotransferase;ornithine-delta-aminotransferase;ornithine delta-transaminase (EC 2.6.1.13), encoded by BP0539 or BP3539.
- ATP + L-glutamate → ADP + gamma-L-glutamyl 5-phosphate in the system. glutamate 5-kinase;gamma-glutamyl kinase (EC 2.7.2.11), encoded by BP0746.
- gamma-L-glutamyl 5-phosphate + NADPH + H+ → L-glutamate-5-semialdehyde + NADP+ + phosphate in the system. glutamate-5-semialdehyde dehydrogenase;gamma-glutamyl phosphate reductase (EC 1.2.1.41), encoded by BP2041.
- (S)-1-pyrroline-5-carboxylate + NADH-P-OR-NOP + 2 H+ → NAD(P)+ + L-proline in the system. pyrroline-5-carboxylate reductase;PCA reductase (EC 1.5.1.2), encoded by BP1280.

Genes: BP0539, BP3539, BP2041, BP1280, BP0746